One subsystem of Aliivibrio_sp_A24_bc68_testmultiplegenomes (TheMEMOLab/SalmonMicrobialGenomeAtlas_SMGA), a genome-scale metabolic model of an organism or community that the file does not name: 7 reactions and 5 genes.
The model file names no subsystems; reactions are grouped by the subsystem or pathway that their identifiers have in BiGG, VMH, KEGG or MetaCyc, so a group may be only a fragment of its pathway.

reaction | equation | compartment | EC | gene rule | PMID
cellobiose glucohydrolase | H2O + Cellobiose → 2 D-Glucose | cytosol | 3.2.1.21, 3.2.1.74 | Aliivibrio_sp._A24_bc68__testmultiplegenomes.RAST.CDS.1715 | -
alpha alpha Trehalose 6 phosphate phosphoglucohydrolase | H2O + Alpha,alpha'-Trehalose 6-phosphate ⇌ D-Glucose + D-Glucose 6-phosphate | cytosol | 3.2.1.122, 3.2.1.93 | Aliivibrio_sp._A24_bc68__testmultiplegenomes.RAST.CDS.3125 | -
Maltose phosphate 1 beta D glucosyltransferase | Phosphate + Maltose ⇌ D-Glucose + Beta D Glucose 1 phosphate | cytosol | 2.4.1.8 | Aliivibrio_sp._A24_bc68__testmultiplegenomes.RAST.CDS.3474 | -
Amylomaltase maltotriose | Maltose + Maltotriose ⇌ D-Glucose + Maltotetraose | cytosol | 2.4.1.25, 2.4.1.8, 3.2.1.20 | Aliivibrio_sp._A24_bc68__testmultiplegenomes.RAST.CDS.3473 | -
Amylomaltase maltotetraose | Maltose + Maltotetraose ⇌ D-Glucose + Maltopentaose | cytosol | 2.4.1.25, 2.4.1.8, 3.2.1.20 | Aliivibrio_sp._A24_bc68__testmultiplegenomes.RAST.CDS.3473 | -
Amylomaltase maltopentaose | Maltose + Maltopentaose ⇌ D-Glucose + Maltohexaose | cytosol | 2.4.1.25, 2.4.1.8, 3.2.1.20 | Aliivibrio_sp._A24_bc68__testmultiplegenomes.RAST.CDS.3473 | -
ATP alpha D glucose 1 phosphate adenylyltransferase | ATP + D-Glucose 1-phosphate → Diphosphate + ADPglucose | cytosol | 2.7.7.27 | Aliivibrio_sp._A24_bc68__testmultiplegenomes.RAST.CDS.3470 | -

Genes: Aliivibrio_sp._A24_bc68__testmultiplegenomes.RAST.CDS.1715, Aliivibrio_sp._A24_bc68__testmultiplegenomes.RAST.CDS.3125, Aliivibrio_sp._A24_bc68__testmultiplegenomes.RAST.CDS.3470, Aliivibrio_sp._A24_bc68__testmultiplegenomes.RAST.CDS.3474, Aliivibrio_sp._A24_bc68__testmultiplegenomes.RAST.CDS.3473

Subsystem: Starch and sucrose metabolism